# Metabolic pathways - Lycorma delicatula (spotted lanternfly) (part 7 of 8)
KEGG pathway lda01100
Organism: Lycorma delicatula (spotted lanternfly) (Eukaryotes > Animals > Insects > other Insecta)
Projected from a reference pathway through KEGG orthologs, so not all of it need apply to this organism.
Only part of this genome's gene assignments is listed here.

[Further reactions]
- Ethanolamine phosphate <=> Acetaldehyde. Ethanolamine phosphate + H2O <=> Acetaldehyde + Ammonia + Orthophosphate (R00748, EC 4.2.3.2). Catalysed by ethanolamine-phosphate phospho-lyase: 142321920.
- Sphinganine <=> Dihydroceramide. Dihydroceramide + H2O <=> Fatty acid + Sphinganine (R06518, EC 3.5.1.23). Catalysed by dihydroceramidase: bwa (142318255); acid ceramidase: 142331998; neutral ceramidase: CDase.
- Sphinganine <=> Sphinganine 1-phosphate. Sphinganine 1-phosphate + H2O <=> Sphinganine + Orthophosphate (R06520, EC 3.1.3.4). Catalysed by phospholipid phosphatase: 142321375, 142321453; sphingosine-1-phosphate phosphatase 1: 142330732.
- Phytosphingosine <=> Phytoceramide. Phytoceramide + H2O <=> Fatty acid + Phytosphingosine (R06528, EC 3.5.1.23). Catalysed by acid ceramidase: 142331998; neutral ceramidase: CDase.
- N-Acylsphingosine <=> Ceramide 1-phosphate. ATP + N-Acylsphingosine <=> ADP + Ceramide 1-phosphate (R01495, EC 2.7.1.138). Catalysed by ceramide kinase: Cerk (142323432).
- N-Acylsphingosine <=> Sphingosine. Acyl-CoA + Sphingosine <=> CoA + N-Acylsphingosine (R01496, EC 2.3.1.291). Catalysed by sphingoid base N-palmitoyltransferase: schlank.
- Sphingosine <=> Sphingosine 1-phosphate. Sphingosine 1-phosphate + H2O <=> Sphingosine + Orthophosphate (R06521, EC 3.1.3.4). Catalysed by phospholipid phosphatase: 142321375, 142321453; sphingosine-1-phosphate phosphatase 1: 142330732.
- N-Acylsphingosine <=> Glucosylceramide. Glucosylceramide + H2O <=> D-Glucose + N-Acylsphingosine (R01498, EC 3.2.1.45). Catalysed by non-lysosomal glucosylceramidase: 142321526.
- N-Acylsphingosine <=> Sphingomyelin. Sphingomyelin + H2O <=> N-Acylsphingosine + Choline phosphate (R02541, EC 3.1.4.12). Catalysed by sphingomyelin phosphodiesterase 2: nSMase (142332184); sphingomyelin phosphodiesterase 4: 142323936.
- N-Acylsphingosine <=> Ceramide 1-phosphate. Ceramide 1-phosphate + H2O <=> N-Acylsphingosine + Orthophosphate (R06522, EC 3.1.3.4). Catalysed by phospholipid phosphatase: 142321375, 142321453; sphingosine-1-phosphate phosphatase 1: 142330732.
- N-Acylsphingosine <=> Sphingomyelin. N-Acylsphingosine + Phosphatidylcholine <=> Sphingomyelin + 1,2-Diacyl-sn-glycerol (R08969, EC 2.7.8.27). Catalysed by sphingomyelin synthase / ceramide phosphoethanolamine synthase / phosphatidylethanolamine phospholipase C: 142322036.
- S-(Hydroxymethyl)glutathione <=> S-Formylglutathione. S-(Hydroxymethyl)glutathione + NAD+ <=> S-Formylglutathione + NADH + H+ (R06983, EC 1.1.1.284). Catalysed by S-(hydroxymethyl)glutathione dehydrogenase / alcohol dehydrogenase: Fdh.
- S-Formylglutathione <=> Formate. S-Formylglutathione + H2O <=> Formate + Glutathione (R00527, EC 3.1.2.12). Catalysed by S-formylglutathione hydrolase: 142333167.
- (GlcNAc)2 (Man)5 (Asn)1 <=> (GlcNAc)3 (Man)5 (Asn)1. UDP-N-acetyl-D-glucosamine + G00012 <=> UDP + G00013 (R05983, EC 2.4.1.101). Catalysed by alpha-1,3-mannosyl-glycoprotein beta-1,2-N-acetylglucosaminyltransferase: Mgat1 (142323666).
- Molybdoenzyme molybdenum cofactor <=> Thio-molybdenum cofactor. Molybdoenzyme molybdenum cofactor + L-Cysteine + Reduced acceptor + H+ <=> Thio-molybdenum cofactor + L-Alanine + H2O + Acceptor (R11583, EC 2.8.1.9). Catalysed by molybdenum cofactor sulfurtransferase: mal (142319124).
- 3-Methoxy-4-hydroxyphenylacetaldehyde <=> Homovanillate. 3-Methoxy-4-hydroxyphenylacetaldehyde + NAD+ + H2O <=> Homovanillate + NADH + H+ (R04888, EC 1.2.1.5). Catalysed by aldehyde dehydrogenase (NAD(P)+): Aldh-III.
- 3-Methoxy-4-hydroxyphenylacetaldehyde <=> Homovanillate. 3-Methoxy-4-hydroxyphenylacetaldehyde + NADP+ + H2O <=> Homovanillate + NADPH + H+ (R04889, EC 1.2.1.5). Catalysed by aldehyde dehydrogenase (NAD(P)+): Aldh-III.
- gamma-L-Glutamyl-L-cysteine <=> 5-Oxoproline + L-Cysteine (R02743, EC 4.3.2.9). Catalysed by gamma-glutamylcyclotransferase: 142322106.
- 5-Oxoproline <=> L-Glutamate. ATP + 5-Oxoproline + 2 H2O <=> ADP + Orthophosphate + L-Glutamate (R00251, EC 3.5.2.9). Catalysed by 5-oxoprolinase (ATP-hydrolysing): 142327282.
- Propanoate <=> Propanoyl-CoA. ATP + Propanoate + CoA <=> AMP + Diphosphate + Propanoyl-CoA (R00925, EC 6.2.1.1, 6.2.1.17). Catalysed by acetyl-CoA synthetase: AcCoAS; propionyl-CoA synthetase: 142328422.
- D-Tagatose 6-phosphate <=> D-Tagatose 1,6-bisphosphate. D-Tagatose 6-phosphate + ATP <=> D-Tagatose 1,6-bisphosphate + ADP (R03236, EC 2.7.1.11). Catalysed by 6-phosphofructokinase 1: Pfk.
- D-Tagatose 6-phosphate <=> D-Tagatose 1,6-bisphosphate. CTP + D-Tagatose 6-phosphate <=> CDP + D-Tagatose 1,6-bisphosphate (R03237, EC 2.7.1.11). Catalysed by 6-phosphofructokinase 1: Pfk.
- D-Tagatose 6-phosphate <=> D-Tagatose 1,6-bisphosphate. UTP + D-Tagatose 6-phosphate <=> UDP + D-Tagatose 1,6-bisphosphate (R03238, EC 2.7.1.11). Catalysed by 6-phosphofructokinase 1: Pfk.
- D-Tagatose 6-phosphate <=> D-Tagatose 1,6-bisphosphate. ITP + D-Tagatose 6-phosphate <=> IDP + D-Tagatose 1,6-bisphosphate (R03239, EC 2.7.1.11). Catalysed by 6-phosphofructokinase 1: Pfk.
- D-myo-Inositol 1,4,5-trisphosphate <=> 1D-myo-Inositol 1,4-bisphosphate. D-myo-Inositol 1,4,5-trisphosphate + H2O <=> 1D-myo-Inositol 1,4-bisphosphate + Orthophosphate (R03394, EC 3.1.3.56). Catalysed by inositol polyphosphate 5-phosphatase INPP5J/K: 142323974.
- 1D-myo-Inositol 1,4-bisphosphate <=> myo-Inositol 4-phosphate. 1D-myo-Inositol 1,4-bisphosphate + H2O <=> myo-Inositol 4-phosphate + Orthophosphate (R03393, EC 3.1.3.57). Catalysed by inositol polyphosphate 1-phosphatase: Ipp.
- D-myo-Inositol 1,4,5-trisphosphate <=> 1D-myo-Inositol 1,3,4,5-tetrakisphosphate. 1D-myo-Inositol 1,3,4,5-tetrakisphosphate + H2O <=> D-myo-Inositol 1,4,5-trisphosphate + Orthophosphate (R03434, EC 3.1.3.62). Catalysed by multiple inositol-polyphosphate phosphatase / 2,3-bisphosphoglycerate 3-phosphatase: 142330697.
- 1D-myo-Inositol 1,3,4,5-tetrakisphosphate <=> 1D-myo-Inositol 1,3,4-trisphosphate. ATP + 1D-myo-Inositol 1,3,4-trisphosphate <=> ADP + 1D-myo-Inositol 1,3,4,5-tetrakisphosphate (R03428, EC 2.7.1.159). Catalysed by inositol-1,3,4-trisphosphate 5/6-kinase / inositol-tetrakisphosphate 1-kinase: 142331025.
- D-myo-Inositol 1,4,5-trisphosphate <=> 1D-myo-Inositol 1,4,5,6-tetrakisphosphate. ATP + D-myo-Inositol 1,4,5-trisphosphate <=> ADP + 1D-myo-Inositol 1,4,5,6-tetrakisphosphate (R05800, EC 2.7.1.151). Catalysed by inositol-polyphosphate multikinase: Ipk2.
- 1D-myo-Inositol 1,4,5,6-tetrakisphosphate <=> 1D-myo-Inositol 1,3,4,5,6-pentakisphosphate. ATP + 1D-myo-Inositol 1,4,5,6-tetrakisphosphate <=> ADP + 1D-myo-Inositol 1,3,4,5,6-pentakisphosphate (R05801, EC 2.7.1.151). Catalysed by inositol-polyphosphate multikinase: Ipk2.
- 4-Aminobutyraldehyde <=> 4-Aminobutanoate. 4-Aminobutyraldehyde + NADP+ + H2O <=> 4-Aminobutanoate + NADPH + H+ (R01986, EC 1.2.1.3). Catalysed by aldehyde dehydrogenase (NAD+): Aldh, 142333005; aldehyde dehydrogenase family 7 member A1: Aldh7A1.
- 4-Aminobutyraldehyde <=> 4-Aminobutanoate. 4-Aminobutyraldehyde + NAD+ + H2O <=> 4-Aminobutanoate + NADH + H+ (R02549, EC 1.2.1.3). Catalysed by aldehyde dehydrogenase (NAD+): Aldh, 142333005; aldehyde dehydrogenase family 7 member A1: Aldh7A1.
- Putrescine <=> N-Acetylputrescine. Acetyl-CoA + Putrescine <=> CoA + N-Acetylputrescine (R01154, EC 2.3.1.57). Catalysed by diamine N-acetyltransferase: 142333491.
- Spermidine <=> Spermine. S-Adenosylmethioninamine + Spermidine <=> 5'-Methylthioadenosine + Spermine (R02869, EC 2.5.1.22). Catalysed by spermine synthase: Sms (142330967).
- 3-Methoxy-4-hydroxyphenylglycolaldehyde <=> 3-Methoxy-4-hydroxymandelate. 3-Methoxy-4-hydroxyphenylglycolaldehyde + NAD+ + H2O <=> 3-Methoxy-4-hydroxymandelate + NADH + H+ (R04891, EC 1.2.1.5). Catalysed by aldehyde dehydrogenase (NAD(P)+): Aldh-III.
- 3-Methoxy-4-hydroxyphenylglycolaldehyde <=> 3-Methoxy-4-hydroxymandelate. 3-Methoxy-4-hydroxyphenylglycolaldehyde + NADP+ + H2O <=> 3-Methoxy-4-hydroxymandelate + NADPH + H+ (R04892, EC 1.2.1.5). Catalysed by aldehyde dehydrogenase (NAD(P)+): Aldh-III.
- 3,4-Dihydroxymandelaldehyde <=> 3,4-Dihydroxyphenylethyleneglycol. 3,4-Dihydroxyphenylethyleneglycol + NAD+ <=> 3,4-Dihydroxymandelaldehyde + NADH + H+ (R04880, EC 1.1.1.1). Catalysed by S-(hydroxymethyl)glutathione dehydrogenase / alcohol dehydrogenase: Fdh.
- 3,4-Dihydroxymandelaldehyde <=> 3,4-Dihydroxymandelate. 3,4-Dihydroxymandelaldehyde + NAD+ + H2O <=> 3,4-Dihydroxymandelate + NADH + H+ (R04882, EC 1.2.1.5). Catalysed by aldehyde dehydrogenase (NAD(P)+): Aldh-III.
- 3,4-Dihydroxymandelaldehyde <=> 3,4-Dihydroxymandelate. 3,4-Dihydroxymandelaldehyde + NADP+ + H2O <=> 3,4-Dihydroxymandelate + NADPH + H+ (R04883, EC 1.2.1.5). Catalysed by aldehyde dehydrogenase (NAD(P)+): Aldh-III.
- 3'-Phosphoadenylyl sulfate <=> Adenylyl sulfate. 3'-Phosphoadenylyl sulfate + H2O <=> Adenylyl sulfate + Orthophosphate (R00508, EC 3.1.3.7). Catalysed by 3'(2'), 5'-bisphosphate nucleotidase: 142325360; Golgi-resident PAP phosphatase: 142327077.
- D-Galactose <=> Galactitol. D-Galactose + NADH + H+ <=> Galactitol + NAD+ (R01093, EC 1.1.1.21). Catalysed by aldehyde reductase: 142324429.
- D-Galactose <=> Galactitol. D-Galactose + NADPH + H+ <=> Galactitol + NADP+ (R01095, EC 1.1.1.21). Catalysed by aldehyde reductase: 142324429.
- Lactose <=> alpha-D-Glucose + D-Galactose. Lactose + H2O <=> alpha-D-Glucose + D-Galactose (R01678, EC 3.2.1.23). Catalysed by beta-galactosidase: Ect3.
- 1-Alkyl-2-acylglycerol <=> 1-Alkyl-2-acylglycerophosphoethanolamine. CDP-ethanolamine + 1-Alkyl-2-acylglycerol <=> CMP + 1-Alkyl-2-acylglycerophosphoethanolamine (R06364, EC 2.7.8.1). Catalysed by ethanolaminephosphotransferase: 142330624; choline/ethanolamine phosphotransferase: bbc.
- sn-Glycerol 3-phosphate <=> Glycerone phosphate. sn-Glycerol 3-phosphate + NAD+ <=> Glycerone phosphate + NADH + H+ (R00842, EC 1.1.1.8). Catalysed by glycerol-3-phosphate dehydrogenase (NAD+): Gpdh1 (142329709).
- sn-Glycerol 3-phosphate <=> Glycerone phosphate. sn-Glycerol 3-phosphate + FAD <=> Glycerone phosphate + FADH2 (R00848, EC 1.1.5.3). Catalysed by glycerol-3-phosphate dehydrogenase: Gpo1 (142319414).
- Acylglycerone phosphate <=> O-Alkylglycerone phosphate. Acylglycerone phosphate + Long-chain alcohol <=> O-Alkylglycerone phosphate + Long-chain acid anion (R04311, EC 2.5.1.26). Catalysed by alkyldihydroxyacetonephosphate synthase: Agps (142330063).
- 1-Alkyl-2-acetyl-sn-glycerol <=> 2-Acetyl-1-alkyl-sn-glycero-3-phosphocholine. CDP-choline + 1-Alkyl-2-acetyl-sn-glycerol <=> CMP + 2-Acetyl-1-alkyl-sn-glycero-3-phosphocholine (R04321, EC 2.7.8.2). Catalysed by choline/ethanolamine phosphotransferase: bbc.
- 2-Acetyl-1-alkyl-sn-glycero-3-phosphocholine <=> 1-Organyl-2-lyso-sn-glycero-3-phosphocholine. Acetyl-CoA + 1-Organyl-2-lyso-sn-glycero-3-phosphocholine <=> CoA + 2-Acetyl-1-alkyl-sn-glycero-3-phosphocholine (R03437, EC 2.3.1.67). Catalysed by lysophosphatidylcholine acyltransferase / lyso-PAF acetyltransferase: LPCAT (142326053).
- 1-Organyl-2-lyso-sn-glycero-3-phosphocholine <=> 1-Radyl-2-acyl-sn-glycero-3-phosphocholine. Acyl-CoA + 1-Organyl-2-lyso-sn-glycero-3-phosphocholine <=> CoA + 1-Radyl-2-acyl-sn-glycero-3-phosphocholine (R03438, EC 2.3.1.23). Catalysed by lysophosphatidylcholine acyltransferase / lyso-PAF acetyltransferase: LPCAT.
- 1-Organyl-2-lyso-sn-glycero-3-phosphocholine <=> 1-Radyl-2-acyl-sn-glycero-3-phosphocholine. 1-Radyl-2-acyl-sn-glycero-3-phosphocholine + H2O <=> 1-Organyl-2-lyso-sn-glycero-3-phosphocholine + Carboxylate (R07387, EC 3.1.1.4). Catalysed by phospholipase B1, membrane-associated: 142321006; calcium-independent phospholipase A2: iPLA2-VIA.
- 2-Acetyl-1-alkyl-sn-glycero-3-phosphocholine <=> 1-Organyl-2-lyso-sn-glycero-3-phosphocholine. 2-Acetyl-1-alkyl-sn-glycero-3-phosphocholine + H2O <=> 1-Organyl-2-lyso-sn-glycero-3-phosphocholine + Acetate (R04452, EC 3.1.1.47). Catalysed by platelet-activating factor acetylhydrolase: 142317376; platelet-activating factor acetylhydrolase IB subunit alpha: Lis-1 (142323979); platelet-activating factor acetylhydrolase IB subunit beta/gamma: Paf-AHalpha (142321490).
- 1,2-Diacyl-sn-glycerol <=> Phosphatidate. ATP + 1,2-Diacyl-sn-glycerol <=> ADP + Phosphatidate (R02240, EC 2.7.1.107). Catalysed by diacylglycerol kinase (ATP): Dgk (142322861), Dgkepsilon (142330143), rdgA (142331951), 142333319, 142334231.
- N-Acetyl-D-glucosamine 6-phosphate <=> D-Glucosamine 6-phosphate. N-Acetyl-D-glucosamine 6-phosphate + H2O <=> D-Glucosamine 6-phosphate + Acetate (R02059, EC 3.5.1.25). Catalysed by N-acetylglucosamine-6-phosphate deacetylase: 142332392.
- 3-(Methylthio)propanoate <=> 1,2-Dihydroxy-5-(methylthio)pent-1-en-3-one. 1,2-Dihydroxy-5-(methylthio)pent-1-en-3-one + Oxygen <=> 3-(Methylthio)propanoate + Formate + CO (R07363, EC 1.13.11.53). Catalysed by 1,2-dihydroxy-3-keto-5-methylthiopentene dioxygenase: Adi1.
- 1-Diphosinositol pentakisphosphate <=> 1D-myo-Inositol 1,5-bis(diphosphate) 2,3,4,6-tetrakisphosphate. ATP + 1-Diphosinositol pentakisphosphate <=> ADP + 1D-myo-Inositol 1,5-bis(diphosphate) 2,3,4,6-tetrakisphosphate (R10548, EC 2.7.4.21). Catalysed by inositol-hexakisphosphate 5-kinase: Ip6k (142333883).
- Phytic acid <=> 5-PP-InsP5. ATP + Phytic acid <=> ADP + 5-PP-InsP5 (R09087, EC 2.7.4.21). Catalysed by inositol-hexakisphosphate 5-kinase: Ip6k.
- 1-Acylglycerol <=> 1-Acyl-sn-glycerol 3-phosphate. ATP + 1-Acylglycerol <=> ADP + 1-Acyl-sn-glycerol 3-phosphate (R02757, EC 2.7.1.94). Catalysed by acylglycerol kinase: Mulk (142332317).
- Globoside <=> IV4-alpha-Gal-Gb4Cer. UDP-D-galactose + Globoside <=> UDP + IV4-alpha-Gal-Gb4Cer (R11376, EC 2.4.1.228). Catalysed by lactosylceramide 4-alpha-galactosyltransferase: 142329972.
- NORint <=> NOR2 antigen. UDP-D-galactose + NORint <=> UDP + NOR2 antigen (R11377, EC 2.4.1.228). Catalysed by lactosylceramide 4-alpha-galactosyltransferase: 142329972.
- GM2 <=> GM1. GM1 + H2O <=> GM2 + D-Galactose (R06010, EC 3.2.1.23). Catalysed by beta-galactosidase: Ect3.
- Phosphatidylethanolamine <=> Phosphatidate. Phosphatidylethanolamine + H2O <=> Ethanolamine + Phosphatidate (R02051, EC 3.1.4.4). Catalysed by phospholipase D1/2: Pld; phospholipase D3/4: 142330458.
- CDP-diacylglycerol <=> Phosphatidylglycerophosphate. CDP-diacylglycerol + sn-Glycerol 3-phosphate <=> CMP + Phosphatidylglycerophosphate (R01801, EC 2.7.8.5). Catalysed by CDP-diacylglycerol---glycerol-3-phosphate 3-phosphatidyltransferase: PGS1 (142317377).
- CDP-diacylglycerol + Phosphatidylglycerol <=> Cardiolipin. Phosphatidylglycerol + CDP-diacylglycerol <=> Cardiolipin + CMP (R02030, EC 2.7.8.41). Catalysed by cardiolipin synthase (CMP-forming): CLS (142325306).
- D-Glucose 6-phosphate <=> D-Glucose. ATP + D-Glucose <=> ADP + D-Glucose 6-phosphate (R00299, EC 2.7.1.1). Catalysed by hexokinase: 142321671, Hex-A.
- D-Glucose 6-phosphate <=> D-Glucose. D-Glucose 6-phosphate + H2O <=> D-Glucose + Orthophosphate (R00303, EC 3.1.3.9). Catalysed by glucose-6-phosphatase: G6P.
- D-Glucose 6-phosphate <=> D-Fructose 6-phosphate (R00771, EC 5.3.1.9). Catalysed by glucose-6-phosphate isomerase: Pgi.
- D-Glucose 6-phosphate <=> 1D-myo-Inositol 3-phosphate (R07324, EC 5.5.1.4). Catalysed by myo-inositol-1-phosphate synthase: Inos (142332562).
- Lactosylceramide <=> Glucosylceramide. Lactosylceramide + H2O <=> Glucosylceramide + D-Galactose (R03355, EC 3.2.1.23). Catalysed by beta-galactosidase: Ect3.
- Lactosylceramide <=> Lactosylceramide sulfate. 3'-Phosphoadenylyl sulfate + Lactosylceramide <=> Adenosine 3',5'-bisphosphate + Lactosylceramide sulfate (R12960, EC 2.8.2.11). Catalysed by galactosylceramide sulfotransferase: 142325816.
- Glutathione <=> Cys-Gly. Glutathione + H2O <=> Cys-Gly + L-Glutamate (R00494, EC 3.4.19.13). Catalysed by gamma-glutamyltranspeptidase / glutathione hydrolase: 142325135.
- Cys-Gly <=> Glycine + L-Cysteine. Cys-Gly + H2O <=> L-Cysteine + Glycine (R00899, EC 3.4.11.1, 3.4.11.2). Catalysed by leucyl aminopeptidase: Dip-B (142333232); aminopeptidase N: 142330227; cytosol aminopeptidase: 142317964, 142321047.
- Glutathione <=> (5-L-Glutamyl)-L-amino acid. Glutathione + L-Amino acid <=> Cys-Gly + (5-L-Glutamyl)-L-amino acid (R01262, EC 2.3.2.2). Catalysed by gamma-glutamyltranspeptidase / glutathione hydrolase: 142325135.
- (5-L-Glutamyl)-L-amino acid <=> 5-Oxoproline. (5-L-Glutamyl)-L-amino acid <=> 5-Oxoproline + L-Amino acid (R03749, EC 4.3.2.9). Catalysed by gamma-glutamylcyclotransferase: 142322106.
- R-S-Glutathione <=> R-S-Cysteinylglycine. R-S-Glutathione + H2O <=> R-S-Cysteinylglycine + L-Glutamate (R03916, EC 2.3.2.2). Catalysed by gamma-glutamyltranspeptidase / glutathione hydrolase: 142325135.
- R-S-Cysteinylglycine <=> S-Substituted L-cysteine. R-S-Cysteinylglycine + H2O <=> S-Substituted L-cysteine + Glycine (R04951, EC 3.4.11.1, 3.4.11.2). Catalysed by leucyl aminopeptidase: Dip-B; aminopeptidase N: 142330227; cytosol aminopeptidase: 142317964, 142321047.
- Glutathione disulfide <=> Glutathione. Hydrogen peroxide + 2 Glutathione <=> Glutathione disulfide + 2 H2O (R00274, EC 1.11.1.9). Catalysed by glutathione peroxidase: 142321250.
- Glutathione disulfide <=> Glutathione. Insulin + 2 Glutathione <=> Reduced insulin + Glutathione disulfide (R02824, EC 1.8.4.2). Catalysed by protein-disulfide reductase (glutathione): 142322240.
- Glutathione disulfide <=> Glutathione. Protein dithiol + Glutathione disulfide <=> Protein disulfide + 2 Glutathione (R03915, EC 1.8.4.2). Catalysed by protein-disulfide reductase (glutathione): 142322240.
- Glutathione disulfide <=> Glutathione. 2 Glutathione + ROOH <=> Glutathione disulfide + H2O + ROH (R12578, EC 1.11.1.27). Catalysed by peroxiredoxin 6: Prx6a.
- Paragloboside <=> IV4Gala-nLc4-Cer. UDP-D-galactose + Paragloboside <=> UDP + IV4Gala-nLc4-Cer (R11375, EC 2.4.1.228). Catalysed by lactosylceramide 4-alpha-galactosyltransferase: 142329972.
- Dolichyl diphosphate <=> Dolichyl phosphate. Dolichyl diphosphate + H2O <=> Dolichyl phosphate + Orthophosphate (R01004, EC 3.6.1.43). Catalysed by dolichyldiphosphatase: 142319535.
- Peptide <=> L-Proline. Peptide + H2O <=> L-Proline + Peptide (R00135, EC 3.4.11.5). Catalysed by cytosol aminopeptidase: 142317964, 142321047.
- 4-Hydroxy-2-oxoglutarate <=> Glyoxylate. 4-Hydroxy-2-oxoglutarate <=> Pyruvate + Glyoxylate (R00470, EC 4.1.3.16). Catalysed by 4-hydroxy-2-oxoglutarate aldolase: 142329826.
- L-Asparagine <=> L-Aspartate. L-Asparagine + H2O <=> L-Aspartate + Ammonia (R00485, EC 3.5.1.1). Catalysed by L-asparaginase / beta-aspartyl-peptidase: 142321877.
- L-Asparagine <=> L-Aspartate. ATP + L-Aspartate + L-Glutamine + H2O <=> AMP + Diphosphate + L-Asparagine + L-Glutamate (R00578, EC 6.3.5.4). Catalysed by asparagine synthase (glutamine-hydrolysing): AsnS (142318735).
- IDP <=> IMP. IDP + H2O <=> IMP + Orthophosphate (R00961, EC 3.6.1.6, 3.6.1.64). Catalysed by ectonucleoside triphosphate diphosphohydrolase 5/6: 142333719; soluble calcium-activated nucleotidase 1: 142330571; U8 snoRNA-decapping enzyme: 142326417.
- ITP <=> IMP. ITP + H2O <=> IMP + Diphosphate (R00720, EC 3.6.1.66). Catalysed by XTP/dITP diphosphohydrolase: 142319539.
- ITP <=> IDP. ATP + IDP <=> ADP + ITP (R00722, EC 2.7.4.6). Catalysed by nucleoside-diphosphate kinase: 142317375, nmdyn-D7, awd.
- Ethanol <=> Acetaldehyde. Ethanol + NADP+ <=> Acetaldehyde + NADPH + H+ (R00746, EC 1.1.1.2). Catalysed by alcohol dehydrogenase (NADP+): 142325043, 142325186, 142329252.
- Ethanol <=> Acetaldehyde. Ethanol + NAD+ <=> Acetaldehyde + NADH + H+ (R00754, EC 1.1.1.1). Catalysed by S-(hydroxymethyl)glutathione dehydrogenase / alcohol dehydrogenase: Fdh.
- P1,P4-Bis(5'-uridyl) tetraphosphate <=> UTP. P1,P4-Bis(5'-uridyl) tetraphosphate + H2O <=> UTP + UMP (R00969, EC 3.6.1.17). Catalysed by bis(5'-nucleosidyl)-tetraphosphatase: Datp.
- Dolichyl phosphate D-mannose <=> GDP-mannose + Dolichyl phosphate. GDP-mannose + Dolichyl phosphate <=> GDP + Dolichyl phosphate D-mannose (R01009, EC 2.4.1.83). Catalysed by dolichol-phosphate mannosyltransferase subunit 3: Dpm3 (142328715).
- D-Ribose <=> D-Ribose 5-phosphate. ATP + D-Ribose <=> ADP + D-Ribose 5-phosphate (R01051, EC 2.7.1.15). Catalysed by ribokinase: 142324039.
- ADP-ribose <=> D-Ribose 5-phosphate. ADP-ribose + H2O <=> AMP + D-Ribose 5-phosphate (R01054, EC 3.6.1.13). Catalysed by ADP-ribose diphosphatase / 8-oxo-dGDP phosphatase / ADP-D-ribose pyrophosphorylase: 142323619; ADP-ribose diphosphatase: 142327262.
- Histamine <=> L-Histidine. L-Histidine <=> Histamine + CO2 (R01167, EC 4.1.1.22). Catalysed by histidine decarboxylase: 142324298.
- P1,P4-Bis(5'-guanosyl) tetraphosphate <=> GTP. P1,P4-Bis(5'-guanosyl) tetraphosphate + H2O <=> GTP + GMP (R01232, EC 3.6.1.17). Catalysed by bis(5'-nucleosidyl)-tetraphosphatase: Datp.
- 2-Oxosuccinamate <=> Oxaloacetate. 2-Oxosuccinamate + H2O <=> Oxaloacetate + Ammonia (R00348, EC 3.5.1.3). Catalysed by omega-amidase: 142327328.
- Acyl-[acyl-carrier protein] <=> trans-2,3-Dehydroacyl-[acyl-carrier protein]. Acyl-[acyl-carrier protein] + NADP+ <=> trans-2,3-Dehydroacyl-[acyl-carrier protein] + NADPH + H+ (R01404, EC 1.3.1.-). Catalysed by mitochondrial enoyl-[acyl-carrier protein] reductase / trans-2-enoyl-CoA reductase: 142323148.
- D-Xylose <=> D-Xylonolactone. D-Xylose + NADP+ <=> D-Xylonolactone + NADPH + H+ (R01430, EC 1.1.1.179). Catalysed by dihydrodiol dehydrogenase / D-xylose 1-dehydrogenase (NADP): 142326127.
- D-Xylose <=> Xylitol. Xylitol + NADP+ <=> D-Xylose + NADPH + H+ (R01431, EC 1.1.1.21). Catalysed by aldehyde reductase: 142324429.
- D-Xylose <=> D-Xylulose (R01432, EC 5.3.1.5). Catalysed by xylose isomerase: 142326051.
- Cob(I)alamin <=> Cobamide coenzyme. ATP + Cob(I)alamin <=> Triphosphate + Cobamide coenzyme (R01492, EC 2.5.1.17). Catalysed by cob(I)alamin adenosyltransferase: 142324166.
- Deoxycytidine <=> dCMP. dCMP + H2O <=> Deoxycytidine + Orthophosphate (R01664, EC 3.1.3.5, 3.1.3.89). Catalysed by 5'-nucleotidase: Nt5b, 142331669; 5'-deoxynucleotidase: 142319780.
- (R)-S-Lactoylglutathione <=> (R)-Lactate. (R)-S-Lactoylglutathione + H2O <=> Glutathione + (R)-Lactate (R01736, EC 3.1.2.6). Catalysed by hydroxyacylglutathione hydrolase: tzn (142329816).
- D-Sorbitol <=> alpha-D-Glucose. D-Sorbitol + NADP+ <=> alpha-D-Glucose + NADPH + H+ (R01787, EC 1.1.1.21). Catalysed by aldehyde reductase: 142324429.
- Sedoheptulose <=> Sedoheptulose 7-phosphate. ATP + Sedoheptulose <=> ADP + Sedoheptulose 7-phosphate (R01844, EC 2.7.1.14). Catalysed by sedoheptulokinase: 142323980.
- D-Glucosamine <=> D-Glucosamine 6-phosphate. ATP + D-Glucosamine <=> ADP + D-Glucosamine 6-phosphate (R01961, EC 2.7.1.1). Catalysed by hexokinase: 142321671, Hex-A.
- Imidazole-4-acetaldehyde <=> Imidazole-4-acetate. Imidazole-4-acetaldehyde + NAD+ + H2O <=> Imidazole-4-acetate + NADH + H+ (R04065, EC 1.2.1.3). Catalysed by aldehyde dehydrogenase (NAD+): Aldh, 142333005; aldehyde dehydrogenase family 7 member A1: Aldh7A1.
- Methylimidazole acetaldehyde <=> Methylimidazoleacetic acid. Methylimidazole acetaldehyde + NAD+ + H2O <=> Methylimidazoleacetic acid + NADH + H+ (R04996, EC 1.2.1.5). Catalysed by aldehyde dehydrogenase (NAD(P)+): Aldh-III.
- 5alpha-Pregnane-3,20-dione <=> Progesterone. 5alpha-Pregnane-3,20-dione + NADP+ <=> Progesterone + NADPH + H+ (R02208, EC 1.3.1.22). Catalysed by 3-oxo-5-alpha-steroid 4-dehydrogenase 3 / polyprenol reductase: 142319168.
- Arachidonate <=> Phosphatidylcholine. Phosphatidylcholine + H2O <=> 1-Acyl-sn-glycero-3-phosphocholine + Arachidonate (R01317, EC 3.1.1.4). Catalysed by phospholipase B1, membrane-associated: 142321006; calcium-independent phospholipase A2: iPLA2-VIA.
- Nicotinamide-beta-riboside <=> Nicotinamide. Nicotinamide-beta-riboside + Orthophosphate <=> Nicotinamide + alpha-D-Ribose 1-phosphate (R02294, EC 2.4.2.1). Catalysed by purine-nucleoside phosphorylase: 142326465.
- Nicotinamide-beta-riboside <=> Nicotinamide D-ribonucleotide. Nicotinamide D-ribonucleotide + H2O <=> Nicotinamide-beta-riboside + Orthophosphate (R02323, EC 3.1.3.5). Catalysed by 5'-nucleotidase: Nt5b, 142331669.
- Nicotinamide D-ribonucleotide <=> NAD+. ATP + Nicotinamide D-ribonucleotide <=> Diphosphate + NAD+ (R00137, EC 2.7.7.1, 2.7.7.18). Catalysed by nicotinamide mononucleotide adenylyltransferase: Nmnat.
- Nicotinamide-beta-riboside <=> Nicotinamide D-ribonucleotide. ATP + Nicotinamide-beta-riboside <=> ADP + Nicotinamide D-ribonucleotide (R02324, EC 2.7.1.22). Catalysed by nicotinamide/nicotinate riboside kinase: 142326824.
- Bilirubin <=> Bilirubin beta-diglucuronide. 2 UDP-glucuronate + Bilirubin <=> 2 UDP + Bilirubin beta-diglucuronide (R02389, EC 2.4.1.17). Catalysed by glucuronosyltransferase: 142322350, 142322947, 142324411.
- Cysteamine <=> Hypotaurine. Cysteamine + Oxygen <=> Hypotaurine (R02467, EC 1.13.11.19). Catalysed by cysteamine dioxygenase: 142328924.
- Deoxycytidine <=> Deoxyuridine. Deoxycytidine + H2O <=> Deoxyuridine + Ammonia (R02485, EC 3.5.4.5). Catalysed by cytidine deaminase: 142323886.
- Deoxyuridine <=> dUMP. ATP + Deoxyuridine <=> ADP + dUMP (R02099, EC 2.7.1.21). Catalysed by thymidine kinase: 142330245.
- Deoxyuridine <=> dUMP. dUMP + H2O <=> Deoxyuridine + Orthophosphate (R02102, EC 3.1.3.5, 3.1.3.89). Catalysed by 5'-nucleotidase: Nt5b, 142331669; 5'-deoxynucleotidase: 142319780.
- Deoxyuridine <=> Uracil. Deoxyuridine + Orthophosphate <=> Uracil + 2-Deoxy-D-ribose 1-phosphate (R02484, EC 2.4.2.3, 2.4.2.4, 2.4.2.1). Catalysed by uridine phosphorylase: 142329745; thymidine phosphorylase: 142332395; purine-nucleoside phosphorylase: 142326465.
- (R)-S-Lactoylglutathione <=> Methylglyoxal. (R)-S-Lactoylglutathione <=> Glutathione + Methylglyoxal (R02530, EC 4.4.1.5). Catalysed by lactoylglutathione lyase: Glo1 (142319222), 142319224.
- Prostaglandin F2alpha <=> Prostaglandin E2. Prostaglandin F2alpha + NADP+ <=> Prostaglandin E2 + NADPH + H+ (R02581, EC 1.1.1.184, 1.1.1.189). Catalysed by carbonyl reductase 1: 142322418.
- Prostaglandin E2 <=> Prostaglandin H2. Prostaglandin H2 <=> Prostaglandin E2 (R02265, EC 5.3.99.3). Catalysed by microsomal prostaglandin-E synthase 2: Su(P) (142329376); cytosolic prostaglandin-E synthase: p23 (142319705).
- N-Trimethyl-2-aminoethylphosphonate <=> CMP-N-trimethyl-2-aminoethylphosphonate. CTP + N-Trimethyl-2-aminoethylphosphonate <=> Diphosphate + CMP-N-trimethyl-2-aminoethylphosphonate (R02590, EC 2.7.7.15). Catalysed by choline-phosphate cytidylyltransferase: 142332740.
- CMP-N-trimethyl-2-aminoethylphosphonate <=> Diacylglyceryl-N-trimethyl-2-aminoethylphosphonate. CMP-N-trimethyl-2-aminoethylphosphonate + 1,2-Diacyl-sn-glycerol <=> CMP + Diacylglyceryl-N-trimethyl-2-aminoethylphosphonate (R04922, EC 2.7.8.2). Catalysed by choline/ethanolamine phosphotransferase: bbc.
- beta-D-Fructose 2,6-bisphosphate <=> beta-D-Fructose 6-phosphate. beta-D-Fructose 2,6-bisphosphate + H2O <=> beta-D-Fructose 6-phosphate + Orthophosphate (R02731, EC 3.1.3.46). Catalysed by 6-phosphofructo-2-kinase / fructose-2,6-biphosphatase 3: 142326798.
- beta-D-Fructose 6-phosphate <=> alpha-D-Glucose 6-phosphate. alpha-D-Glucose 6-phosphate <=> beta-D-Fructose 6-phosphate (R02740, EC 5.3.1.9). Catalysed by glucose-6-phosphate isomerase: Pgi.
- 2-Deoxy-D-ribose 1-phosphate <=> 2-Deoxy-D-ribose 5-phosphate (R02749, EC 5.4.2.7). Catalysed by phosphoglucomutase / phosphopentomutase: Pgm2a.
- 2-Deoxy-D-ribose 5-phosphate <=> Deoxyribose. 2-Deoxy-D-ribose 5-phosphate + ADP <=> Deoxyribose + ATP (R02750, EC 2.7.1.15). Catalysed by ribokinase: 142324039.
- (3R)-3-Hydroxyacyl-[acyl-carrier protein] <=> trans-2,3-Dehydroacyl-[acyl-carrier protein]. (3R)-3-Hydroxyacyl-[acyl-carrier protein] <=> trans-2,3-Dehydroacyl-[acyl-carrier protein] + H2O (R10208, EC 4.2.1.-). Catalysed by 3-hydroxyacyl-thioester dehydratase, animal type: 142319541.
- P1,P4-Bis(5'-xanthosyl) tetraphosphate <=> XTP. P1,P4-Bis(5'-xanthosyl) tetraphosphate + H2O <=> XTP + Xanthosine 5'-phosphate (R02805, EC 3.6.1.17). Catalysed by bis(5'-nucleosidyl)-tetraphosphatase: Datp.
- XTP <=> Xanthosine 5'-phosphate. XTP + H2O <=> Xanthosine 5'-phosphate + Diphosphate (R02720, EC 3.6.1.66). Catalysed by XTP/dITP diphosphohydrolase: 142319539.
- Pantetheine <=> Pantetheine 4'-phosphate. ATP + Pantetheine <=> ADP + Pantetheine 4'-phosphate (R02971, EC 2.7.1.33). Catalysed by type II pantothenate kinase: fbl.
- Leukotriene B4 <=> Leukotriene A4. Leukotriene A4 + H2O <=> Leukotriene B4 (R03057, EC 3.3.2.6). Catalysed by leukotriene-A4 hydrolase: 142321909.
- 3-Mercaptolactate <=> Mercaptopyruvate. 3-Mercaptolactate + NAD+ <=> Mercaptopyruvate + NADH + H+ (R03104, EC 1.1.1.27). Catalysed by L-lactate dehydrogenase: Ldh.
- 4-Trimethylammoniobutanal <=> 4-Trimethylammoniobutanoate. 4-Trimethylammoniobutanal + NAD+ + H2O <=> 4-Trimethylammoniobutanoate + NADH + H+ (R03283, EC 1.2.1.3). Catalysed by aldehyde dehydrogenase (NAD+): Aldh, 142333005; aldehyde dehydrogenase family 7 member A1: Aldh7A1.
- Pseudouridine <=> Pseudouridine 5'-phosphate. ATP + Pseudouridine <=> ADP + Pseudouridine 5'-phosphate (R03315, EC 2.7.1.83). Catalysed by pseudouridylate synthase / pseudouridine kinase: 142333255.
- Protein lysine <=> Procollagen 5-hydroxy-L-lysine. Protein lysine + 2-Oxoglutarate + Oxygen <=> Procollagen 5-hydroxy-L-lysine + Succinate + CO2 (R03376, EC 1.14.11.4). Catalysed by procollagen-lysine,2-oxoglutarate 5-dioxygenase, invertebrate: Plod (142319604).
- Procollagen 5-hydroxy-L-lysine <=> 5-(D-Galactosyloxy)-L-lysine-procollagen. UDP-alpha-D-galactose + Procollagen 5-hydroxy-L-lysine <=> UDP + 5-(D-Galactosyloxy)-L-lysine-procollagen (R03380, EC 2.4.1.50). Catalysed by collagen beta-1,O-galactosyltransferase: 142329255.
